One subsystem of GCA_009680455.1 (dienerlab/2026_strain_course), a genome-scale metabolic model of an organism or community that the file does not name: 5 reactions and 4 genes.

- H2O + L-Methionine -> NH3 + MTTL + 2-Oxobutyrate in the cytosol. L-methionine methanethiol-lyase (deaminating;2-oxobutanoate-forming) (EC 4.4.1.11), encoded by WKRD01000003_1_316 or WKRD01000003_1_61 or WKRD01000010_1_42.
- H2O + Selenomethionine <-> NH3 + 2-Oxobutyrate + Methaneselenol in the cytosol. Selenomethionine methanethiol-lyase (deaminating) (EC 4.4.1.1, 4.4.1.28), encoded by WKRD01000002_1_103 or WKRD01000003_1_316 or WKRD01000003_1_61 or WKRD01000010_1_42.
- L-Methionine <-> MTTL + 2-Aminobut-2-enoate in the cytosol. L-methionine methanethiol-lyase (EC 4.4.1.11), encoded by WKRD01000003_1_316 or WKRD01000003_1_61 or WKRD01000010_1_42.
- H2O + 2-Aminobut-2-enoate -> NH3 + 2-Oxobutyrate in the cytosol. 2-Aminobut-2-enoate aminohydrolase (spontaneous) (EC 4.4.1.1, 4.4.1.28), encoded by WKRD01000002_1_103 or WKRD01000003_1_316 or WKRD01000003_1_61 or WKRD01000010_1_42.
- H2O + 2-iminiopropanoate -> Pyruvate + NH3 in the cytosol. 2-iminopropanoate deaminase (EC 3.5.99.10), no gene assigned.

Subsystem: L-methionine degradation II